One subsystem of Klebsiella_pneumoniae_subsp._pneumoniae_HS11286_Metacyc (JunGeng/Microbiota-D3), a genome-scale metabolic model of Klebsiella pneumoniae subsp. pneumoniae HS11286: 8 reactions and 8 genes.

- ATP + pyridoxamine => ADP + H+ + pyridoxamine 5'-phosphate in the system. pyridoxal kinase;pyridoxamine kinase (EC 2.7.1.35), encoded by KPHS_38340 [YP_005228134.1].
- oxygen + pyridoxamine 5'-phosphate + H2O => ammonium + hydrogen peroxide + pyridoxal 5'-phosphate in the system. pyridoxamine 5'-phosphate oxidase;pyridoxine-5'-phosphate oxidase;pyridoxiamine 5'- phosphate oxidase (EC 1.4.3.5), encoded by KPHS_29550 [YP_005227255.1].
- pyridoxal 5'-phosphate + H2O => pyridoxal + phosphate in the system. pyridoxal 5'-phosphate phosphatase;pyridoxal phosphatase;pyridoxal phosphate phosphatase (EC 3.1.3.74), encoded by KPHS_01680 [YP_005224468.1] or KPHS_10650 [YP_005225365.1] or KPHS_11500 [YP_005225450.1] or KPHS_16040 [YP_005225904.1].
- ATP + pyridoxal => ADP + H+ + pyridoxal 5'-phosphate in the system. pyridoxal kinase (EC 2.7.1.35), encoded by KPHS_29530 [YP_005227253.1] or KPHS_38340 [YP_005228134.1].
- NADP+ + pyridoxine <=> NADPH + H+ + pyridoxal in the system. pyridoxine 4-dehydrogenase;pyridoxal reductase;pyridoxine 4-dehydrogenase/pyridoxal reductase (EC 1.1.1.65), encoded by KPHS_43390 [YP_005228639.1].
- pyridoxine 5'-phosphate + H2O => pyridoxine + phosphate in the system. pyridoxine-5'-phosphate phosphatase (EC 3.1.3.74), encoded by KPHS_10650 [YP_005225365.1]. PMID 21533842.
- ATP + pyridoxine => ADP + H+ + pyridoxine 5'-phosphate in the system. pyridoxine kinase;pyridoxal kinase (EC 2.7.1.35), encoded by KPHS_38340 [YP_005228134.1].
- oxygen + pyridoxine 5'-phosphate => hydrogen peroxide + pyridoxal 5'-phosphate in the system. pyridoxine 5'-phosphate oxidase II;pyridoxine-5'-phosphate oxidase (EC 1.4.3.5), encoded by KPHS_29550 [YP_005227255.1].

Genes: KPHS_10650, KPHS_01680, KPHS_11500, KPHS_16040, KPHS_29530, KPHS_38340, KPHS_43390, KPHS_29550

Subsystem: pyridoxal 5'-phosphate salvage II (plants)